Lipopolysaccharide biosynthesis - Legionella pneumophila subsp. pneumophila Lorraine (serogroup 1)
KEGG pathway lpo00540
Organism: Legionella pneumophila subsp. pneumophila Lorraine (serogroup 1) (Prokaryotes > Bacteria > other Gammaproteobacteria > Legionella)
Genes are placed on KEGG's reference pathway by orthology. The organism may not use every step.
Class: Metabolism > Glycan biosynthesis and metabolism

[KDO2-lipid A biosynthesis, Raetz pathway, LpxL-LpxM type (module M00060, partly present)]
Step 1: UDP-N-acetyl-alpha-D-glucosamine => UDP-3-O-(3-hydroxytetradecanoyl)-N-acetylglucosamine. (3R)-3-Hydroxytetradecanoyl-[acyl-carrier protein] + UDP-N-acetyl-alpha-D-glucosamine <=> Acyl-carrier protein + UDP-3-O-(3-hydroxytetradecanoyl)-N-acetylglucosamine (R04567, EC 2.3.1.129). Catalysed by UDP-N-acetylglucosamine acyltransferase: lpxA (LPO_3268), lpxA (LPO_0581).
Step 2: UDP-3-O-(3-hydroxytetradecanoyl)-N-acetylglucosamine => UDP-3-O-(3-hydroxytetradecanoyl)-D-glucosamine. UDP-3-O-(3-hydroxytetradecanoyl)-N-acetylglucosamine + H2O <=> UDP-3-O-(3-hydroxytetradecanoyl)-D-glucosamine + Acetate (R04587, EC 3.5.1.108). Catalysed by UDP-3-O-[3-hydroxymyristoyl] N-acetylglucosamine deacetylase: lpxC (LPO_2884).
Step 3: UDP-3-O-(3-hydroxytetradecanoyl)-D-glucosamine => UDP-2,3-bis(3-hydroxytetradecanoyl)glucosamine. UDP-3-O-(3-hydroxytetradecanoyl)-D-glucosamine + (3R)-3-Hydroxytetradecanoyl-[acyl-carrier protein] <=> UDP-2,3-bis(3-hydroxytetradecanoyl)glucosamine + Acyl-carrier protein (R04550, EC 2.3.1.191). Catalysed by UDP-3-O-[3-hydroxymyristoyl] glucosamine N-acyltransferase: lpxD (LPO_0108), lpxD (LPO_3269), lpxD (LPO_0578).
Step 4: UDP-2,3-bis(3-hydroxytetradecanoyl)glucosamine => Lipid X. UDP-2,3-bis(3-hydroxytetradecanoyl)glucosamine + H2O <=> UMP + Lipid X (R04549, EC 3.6.1.54). Catalysed by UDP-2,3-diacylglucosamine hydrolase: LPO_1566.
Step 5: UDP-2,3-bis(3-hydroxytetradecanoyl)glucosamine + Lipid X => Lipid A disaccharide. UDP-2,3-bis(3-hydroxytetradecanoyl)glucosamine + Lipid X <=> UDP + Lipid A disaccharide (R04606, EC 2.4.1.182). Catalysed by lipid-A-disaccharide synthase: lpxB (LPO_3270), lpxB (LPO_1360).
Step 6: Lipid A disaccharide => 2,3,2'3'-Tetrakis(3-hydroxytetradecanoyl)-D-glucosaminyl-1,6-beta-D-glucosamine 1,4'-bisphosphate. ATP + Lipid A disaccharide <=> ADP + 2,3,2'3'-Tetrakis(3-hydroxytetradecanoyl)-D-glucosaminyl-1,6-beta-D-glucosamine 1,4'-bisphosphate (R04657, EC 2.7.1.130). Catalysed by tetraacyldisaccharide 4'-kinase: lpxK (LPO_1872).
Step 7: 2,3,2'3'-Tetrakis(3-hydroxytetradecanoyl)-D-glucosaminyl-1,6-beta-D-glucosamine 1,4'-bisphosphate => 3-Deoxy-D-manno-octulosonyl-lipid IV(A). 2,3,2'3'-Tetrakis(3-hydroxytetradecanoyl)-D-glucosaminyl-1,6-beta-D-glucosamine 1,4'-bisphosphate + CMP-3-deoxy-D-manno-octulosonate <=> 3-Deoxy-D-manno-octulosonyl-lipid IV(A) + CMP (R04658, EC 2.4.99.12). Catalysed by 3-deoxy-D-manno-octulosonic-acid transferase: kdtA (LPO_2418).
Step 8: 3-Deoxy-D-manno-octulosonyl-lipid IV(A) => KDO2-lipid IVA. 3-Deoxy-D-manno-octulosonyl-lipid IV(A) + CMP-3-deoxy-D-manno-octulosonate <=> KDO2-lipid IVA + CMP (R05074, EC 2.4.99.13). Catalysed by 3-deoxy-D-manno-octulosonic-acid transferase: kdtA.
Step 9: KDO2-lipid IVA => Lauroyl-KDO2-lipid IV(A). Dodecanoyl-[acyl-carrier protein] + KDO2-lipid IVA <=> Lauroyl-KDO2-lipid IV(A) + Acyl-carrier protein (R05146, EC 2.3.1.241). Catalysed by Kdo2-lipid IVA lauroyltransferase/acyltransferase: waaM (LPO_0413), waaM (LPO_3265), LPO_3266.
Step 10: Lauroyl-KDO2-lipid IV(A) => KDO2-lipid A. Reaction R05075. No gene is listed for this step.

[Further reactions]
- Lipid IIA => Lipid IIB. Palmitoylphosphatidylcholine + Lipid IIA <=> 2-Acyl-sn-glycero-3-phosphocholine + Lipid IIB (R12206, EC 2.3.1.251). Catalysed by lipid IVA palmitoyltransferase: rcp (LPO_0026).
- 2,3,2'3'-Tetrakis(3-hydroxytetradecanoyl)-D-glucosaminyl-1,6-beta-D-glucosamine 1,4'-bisphosphate => Lipid IVB. Palmitoylphosphatidylcholine + 2,3,2'3'-Tetrakis(3-hydroxytetradecanoyl)-D-glucosaminyl-1,6-beta-D-glucosamine 1,4'-bisphosphate <=> 2-Acyl-sn-glycero-3-phosphocholine + Lipid IVB (R12187, EC 2.3.1.251). Catalysed by lipid IVA palmitoyltransferase: rcp.
- Deacyl-lipid IVA => Deacyl-lipid IVB. Palmitoylphosphatidylcholine + Deacyl-lipid IVA <=> 2-Acyl-sn-glycero-3-phosphocholine + Deacyl-lipid IVB (R12200, EC 2.3.1.251). Catalysed by lipid IVA palmitoyltransferase: rcp.
- KDO2-lipid A => C16-KDO2-lipid A. Palmitoylphosphatidylcholine + KDO2-lipid A <=> 2-Acyl-sn-glycero-3-phosphocholine + C16-KDO2-lipid A (R12211, EC 2.3.1.251). Catalysed by lipid IVA palmitoyltransferase: rcp.
- D-Arabinose 5-phosphate => 3-Deoxy-D-manno-octulosonate 8-phosphate. 3-Deoxy-D-manno-octulosonate 8-phosphate + Orthophosphate <=> Phosphoenolpyruvate + D-Arabinose 5-phosphate + H2O (R03254, EC 2.5.1.55). Catalysed by 2-dehydro-3-deoxyphosphooctonate aldolase (KDO 8-P synthase): kdsA (LPO_1198).
- 3-Deoxy-D-manno-octulosonate 8-phosphate => 3-Deoxy-D-manno-octulosonate. 3-Deoxy-D-manno-octulosonate 8-phosphate + H2O <=> 3-Deoxy-D-manno-octulosonate + Orthophosphate (R03350, EC 3.1.3.45). Catalysed by 3-deoxy-D-manno-octulosonate 8-phosphate phosphatase (KDO 8-P phosphatase): kdsC (LPO_0917).
- 3-Deoxy-D-manno-octulosonate => CMP-3-deoxy-D-manno-octulosonate. CTP + 3-Deoxy-D-manno-octulosonate <=> Diphosphate + CMP-3-deoxy-D-manno-octulosonate (R03351, EC 2.7.7.38). Catalysed by 3-deoxy-manno-octulosonate cytidylyltransferase (CMP-KDO synthetase): kdsB (LPO_1995).
- Sedoheptulose 7-phosphate <=> D-glycero-beta-D-manno-Heptose 7-phosphate (R05645, EC 5.3.1.28). Catalysed by D-sedoheptulose 7-phosphate isomerase: yraO (LPO_3332).
- D-glycero-beta-D-manno-Heptose 1,7-bisphosphate => D-glycero-beta-D-manno-Heptose 1-phosphate. D-glycero-beta-D-manno-Heptose 1,7-bisphosphate + H2O <=> D-glycero-beta-D-manno-Heptose 1-phosphate + Orthophosphate (R05647, EC 3.1.3.82). Catalysed by D-glycero-D-manno-heptose 1,7-bisphosphate phosphatase: hisB (LPO_1902).
- Sedoheptulose 7-phosphate <=> D-glycero-alpha-D-manno-Heptose 7-phosphate (R09769, EC 5.3.1.28). Catalysed by D-sedoheptulose 7-phosphate isomerase: yraO.
- D-glycero-alpha-D-manno-Heptose 1,7-bisphosphate => D-glycero-alpha-D-manno-Heptose 1-phosphate. D-glycero-alpha-D-manno-Heptose 1,7-bisphosphate + H2O <=> D-glycero-alpha-D-manno-Heptose 1-phosphate + Orthophosphate (R09771, EC 3.1.3.83). Catalysed by D-glycero-D-manno-heptose 1,7-bisphosphate phosphatase: hisB.
- Octadecanoyl-[acyl-carrier protein] + H. pylori KDO2-lipid IVA <=> Stearoyl-KDO2-lipid IVA + Acyl-carrier protein (R12193, EC 2.3.1.-). Catalysed by Kdo2-lipid IVA lauroyltransferase/acyltransferase: waaM, LPO_3266.
- D-Arabinose 5-phosphate <=> D-Ribulose 5-phosphate (R01530, EC 5.3.1.13). Catalysed by arabinose-5-phosphate isomerase: kdsD (LPO_0918).
- 3-Deoxy-D-manno-octulosonyl-lipid IV(A) + CMP-3-deoxy-D-manno-octulosonate <=> Di[3-deoxy-D-manno-octulosonyl]-lipid IV(A) + CMP (R06285, EC 2.4.99.13). Catalysed by 3-deoxy-D-manno-octulosonic-acid transferase: kdtA.

[Other genes on the map]
- LPO_0900: O-Antigen Polymerase family [K02847; EC 2.4.99.26]
